One subsystem of The Consensus Genome-Scale Metabolic Model of Yeast (hongzhonglu/digital_cell_course), a genome-scale metabolic model of Saccharomyces cerevisiae S288C: 140 reactions and 14 genes (part 1 of 2).

- 4-diphospho-1D-myo-inositol pentakisphosphate + H2O → H+ + myo-inositol hexakisphosphate + phosphate in the cytoplasm. 4PP-IP5 depyrophosphorylation to IP6 (EC 2.7.4.21, 2.7.4.24, 3.6.1.52, 3.6.1.60), encoded by VIP1 [YLR410W] or DDP1 [YOR163W]. PMID 17412958. model.S(601,56) curated (PR #222) | rxnDirection curated (PR #227)
- 5-diphospho-1D-myo-inositol pentakisphosphate + H2O → H+ + myo-inositol hexakisphosphate + phosphate in the cytoplasm. 5-diphosphoinositol-1,2,3,4,6-pentakisphosphate diphosphohydrolase (EC 3.6.1.52, 3.6.1.60), encoded by DDP1 [YOR163W]. PMID 10419486. model.S(601,65) curated (PR #222)
- 5-diphospho-1D-myo-inositol pentakisphosphate + 2 H+ + phosphate ⇌ 4,5-bis(diphospho)-1D-myo-inositol tetrakisphosphate + H2O in the cytoplasm. 5PP-IP5 pyrophosphorylation to 4,5-PP2-IP4 (EC 2.7.4.21, 2.7.4.24), encoded by VIP1 [YLR410W]. PMID 17412958.
- 5-diphospho-1D-myo-inositol pentakisphosphate + 2 H+ + phosphate ⇌ 5,6-bis(diphospho)-1D-myo-inositol tetrakisphosphate + H2O in the cytoplasm. 5PP-IP5 pyrophosphorylation to 5,6-PP2-IP4 (EC 2.7.4.21, 2.7.4.24), encoded by VIP1 [YLR410W]. PMID 17412958.
- 5,6-bis(diphospho)-1D-myo-inositol tetrakisphosphate + 3 H2O → 3 H+ + myo-inositol 1,3,4,5,6-pentakisphosphate + 3 phosphate in the cytoplasm. diphosphoinositol-1,3,4,6-tetrakisphosphate diphosphohydrolase (EC 3.6.1.52, 3.6.1.60), encoded by DDP1 [YOR163W]. PMID 10419486. model.S(601,314) curated (PR #222)
- 6-diphospho-1D-myo-inositol pentakisphosphate + H2O → H+ + myo-inositol hexakisphosphate + phosphate in the cytoplasm. 6PP-IP5 depyrophosphorylation to IP6 (EC 2.7.4.21, 2.7.4.24, 3.6.1.52, 3.6.1.60), encoded by VIP1 [YLR410W] or DDP1 [YOR163W]. PMID 17412958. model.S(601,75) curated (PR #222) | rxnDirection curated (PR #227)
- D-glucose 6-phosphate → 1D-myo-inositol 1-phosphate in the cytoplasm. myo-inositol-1-phosphate synthase (EC 5.5.1.4), encoded by INO1 [YJL153C].
- 1D-myo-inositol 1-phosphate + H2O → myo-inositol + phosphate in the cytoplasm. myo-inositol 1-phosphatase (EC 3.1.3.25), encoded by INM2 [YDR287W] or INM1 [YHR046C]. PMID 10844654.
- CDP-diacylglycerol (1-16:0, 2-16:1) + myo-inositol → 2 H+ + CMP + 1-phosphatidyl-1D-myo-inositol (1-16:0, 2-16:1) in the endoplasmic reticulum membrane. PI synthase (1-16:0, 2-16:1), ER membrane (EC 2.7.8.11), encoded by PIS1 [YPR113W]. PMID 22345606. model.S(1281,1146) curated (PR #222)
- CDP-diacylglycerol (1-16:1, 2-16:1) + myo-inositol → 2 H+ + CMP + 1-phosphatidyl-1D-myo-inositol (1-16:1, 2-16:1) in the endoplasmic reticulum membrane. PI synthase (1-16:1, 2-16:1), ER membrane (EC 2.7.8.11), encoded by PIS1 [YPR113W]. PMID 22345606. model.S(1281,1147) curated (PR #222)
- CDP-diacylglycerol (1-18:0, 2-16:1) + myo-inositol → 2 H+ + CMP + 1-phosphatidyl-1D-myo-inositol (1-18:0, 2-16:1) in the endoplasmic reticulum membrane. PI synthase (1-18:0, 2-16:1), ER membrane (EC 2.7.8.11), encoded by PIS1 [YPR113W]. PMID 22345606. model.S(1281,1148) curated (PR #222)
- CDP-diacylglycerol (1-18:1, 2-16:1) + myo-inositol → 2 H+ + CMP + 1-phosphatidyl-1D-myo-inositol (1-18:1, 2-16:1) in the endoplasmic reticulum membrane. PI synthase (1-18:1, 2-16:1), ER membrane (EC 2.7.8.11), encoded by PIS1 [YPR113W]. PMID 22345606. model.S(1281,1149) curated (PR #222)
- CDP-diacylglycerol (1-16:0, 2-18:1) + myo-inositol → 2 H+ + CMP + 1-phosphatidyl-1D-myo-inositol (1-16:0, 2-18:1) in the endoplasmic reticulum membrane. PI synthase (1-16:0, 2-18:1), ER membrane (EC 2.7.8.11), encoded by PIS1 [YPR113W]. PMID 22345606. model.S(1281,1150) curated (PR #222)
- CDP-diacylglycerol (1-16:1, 2-18:1) + myo-inositol → 2 H+ + CMP + 1-phosphatidyl-1D-myo-inositol (1-16:1, 2-18:1) in the endoplasmic reticulum membrane. PI synthase (1-16:1, 2-18:1), ER membrane (EC 2.7.8.11), encoded by PIS1 [YPR113W]. PMID 22345606. model.S(1281,1151) curated (PR #222)
- CDP-diacylglycerol (1-18:0, 2-18:1) + myo-inositol → 2 H+ + CMP + 1-phosphatidyl-1D-myo-inositol (1-18:0, 2-18:1) in the endoplasmic reticulum membrane. PI synthase (1-18:0, 2-18:1), ER membrane (EC 2.7.8.11), encoded by PIS1 [YPR113W]. PMID 22345606. model.S(1281,1152) curated (PR #222)
- CDP-diacylglycerol (1-18:1, 2-18:1) + myo-inositol → 2 H+ + CMP + 1-phosphatidyl-1D-myo-inositol (1-18:1, 2-18:1) in the endoplasmic reticulum membrane. PI synthase (1-18:1, 2-18:1), ER membrane (EC 2.7.8.11), encoded by PIS1 [YPR113W]. PMID 22345606. model.S(1281,1153) curated (PR #222)
- H+ + ATP + 1-phosphatidyl-1D-myo-inositol 3-phosphate (1-16:0, 2-16:1) → ADP + 1-phosphatidyl-1D-myo-inositol 3,5-bisphosphate (1-16:0, 2-16:1) in the vacuolar membrane. PI 3-P 5-kinase (1-16:0, 2-16:1), vacuolar membrane (EC 2.7.1.150), encoded by FAB1 [YFR019W]. PMID 22345606. model.S(1658,1560) curated (PR #222)
- H+ + ATP + 1-phosphatidyl-1D-myo-inositol 3-phosphate (1-16:1, 2-16:1) → ADP + 1-phosphatidyl-1D-myo-inositol 3,5-bisphosphate (1-16:1, 2-16:1) in the vacuolar membrane. PI 3-P 5-kinase (1-16:1, 2-16:1), vacuolar membrane (EC 2.7.1.150), encoded by FAB1 [YFR019W]. PMID 22345606. model.S(1658,1561) curated (PR #222)
- H+ + ATP + 1-phosphatidyl-1D-myo-inositol 3-phosphate (1-18:0, 2-16:1) → ADP + 1-phosphatidyl-1D-myo-inositol 3,5-bisphosphate (1-18:0, 2-16:1) in the vacuolar membrane. PI 3-P 5-kinase (1-18:0, 2-16:1), vacuolar membrane (EC 2.7.1.150), encoded by FAB1 [YFR019W]. PMID 22345606. model.S(1658,1562) curated (PR #222)
- H+ + ATP + 1-phosphatidyl-1D-myo-inositol 3-phosphate (1-18:1, 2-16:1) → ADP + 1-phosphatidyl-1D-myo-inositol 3,5-bisphosphate (1-18:1, 2-16:1) in the vacuolar membrane. PI 3-P 5-kinase (1-18:1, 2-16:1), vacuolar membrane (EC 2.7.1.150), encoded by FAB1 [YFR019W]. PMID 22345606. model.S(1658,1563) curated (PR #222)
- H+ + ATP + 1-phosphatidyl-1D-myo-inositol 3-phosphate (1-16:0, 2-18:1) → ADP + 1-phosphatidyl-1D-myo-inositol 3,5-bisphosphate (1-16:0, 2-18:1) in the vacuolar membrane. PI 3-P 5-kinase (1-16:0, 2-18:1), vacuolar membrane (EC 2.7.1.150), encoded by FAB1 [YFR019W]. PMID 22345606. model.S(1658,1564) curated (PR #222)
- H+ + ATP + 1-phosphatidyl-1D-myo-inositol 3-phosphate (1-16:1, 2-18:1) → ADP + 1-phosphatidyl-1D-myo-inositol 3,5-bisphosphate (1-16:1, 2-18:1) in the vacuolar membrane. PI 3-P 5-kinase (1-16:1, 2-18:1), vacuolar membrane (EC 2.7.1.150), encoded by FAB1 [YFR019W]. PMID 22345606. model.S(1658,1565) curated (PR #222)
- H+ + ATP + 1-phosphatidyl-1D-myo-inositol 3-phosphate (1-18:0, 2-18:1) → ADP + 1-phosphatidyl-1D-myo-inositol 3,5-bisphosphate (1-18:0, 2-18:1) in the vacuolar membrane. PI 3-P 5-kinase (1-18:0, 2-18:1), vacuolar membrane (EC 2.7.1.150), encoded by FAB1 [YFR019W]. PMID 22345606. model.S(1658,1566) curated (PR #222)
- H+ + ATP + 1-phosphatidyl-1D-myo-inositol 3-phosphate (1-18:1, 2-18:1) → ADP + 1-phosphatidyl-1D-myo-inositol 3,5-bisphosphate (1-18:1, 2-18:1) in the vacuolar membrane. PI 3-P 5-kinase (1-18:1, 2-18:1), vacuolar membrane (EC 2.7.1.150), encoded by FAB1 [YFR019W]. PMID 22345606. model.S(1658,1567) curated (PR #222)
- H2O + 1-phosphatidyl-1D-myo-inositol 4,5-bisphosphate (1-16:0, 2-16:1) → 6 H+ + diglyceride (1-16:0, 2-16:1) + 1D-myo-inositol 1,4,5-trisphosphate in the cytoplasm. PI 4,5-P2 phospholipase C (1-16:0, 2-16:1), cytoplasm (EC 3.1.4.11), encoded by PLC1 [YPL268W]. PMID 17382260. model.S(601,1756) curated (PR #222)
- H2O + 1-phosphatidyl-1D-myo-inositol 4,5-bisphosphate (1-16:1, 2-16:1) → 6 H+ + 1D-myo-inositol 1,4,5-trisphosphate + diglyceride (1-16:1, 2-16:1) in the cytoplasm. PI 4,5-P2 phospholipase C (1-16:1, 2-16:1), cytoplasm (EC 3.1.4.11), encoded by PLC1 [YPL268W]. PMID 17382260. model.S(601,1757) curated (PR #222)
- H2O + 1-phosphatidyl-1D-myo-inositol 4,5-bisphosphate (1-18:0, 2-16:1) → 6 H+ + 1D-myo-inositol 1,4,5-trisphosphate + diglyceride (1-18:0, 2-16:1) in the cytoplasm. PI 4,5-P2 phospholipase C (1-18:0, 2-16:1), cytoplasm (EC 3.1.4.11), encoded by PLC1 [YPL268W]. PMID 17382260. model.S(601,1758) curated (PR #222)
- H2O + 1-phosphatidyl-1D-myo-inositol 4,5-bisphosphate (1-18:1, 2-16:1) → 6 H+ + 1D-myo-inositol 1,4,5-trisphosphate + diglyceride (1-18:1, 2-16:1) in the cytoplasm. PI 4,5-P2 phospholipase C (1-18:1, 2-16:1), cytoplasm (EC 3.1.4.11), encoded by PLC1 [YPL268W]. PMID 17382260. model.S(601,1759) curated (PR #222)
- H2O + 1-phosphatidyl-1D-myo-inositol 4,5-bisphosphate (1-16:0, 2-18:1) → 6 H+ + 1D-myo-inositol 1,4,5-trisphosphate + diglyceride (1-16:0, 2-18:1) in the cytoplasm. PI 4,5-P2 phospholipase C (1-16:0, 2-18:1), cytoplasm (EC 3.1.4.11), encoded by PLC1 [YPL268W]. PMID 17382260. model.S(601,1760) curated (PR #222)
- H2O + 1-phosphatidyl-1D-myo-inositol 4,5-bisphosphate (1-16:1, 2-18:1) → 6 H+ + 1D-myo-inositol 1,4,5-trisphosphate + diglyceride (1-16:1, 2-18:1) in the cytoplasm. PI 4,5-P2 phospholipase C (1-16:1, 2-18:1), cytoplasm (EC 3.1.4.11), encoded by PLC1 [YPL268W]. PMID 17382260. model.S(601,1761) curated (PR #222)
- H2O + 1-phosphatidyl-1D-myo-inositol 4,5-bisphosphate (1-18:0, 2-18:1) → 6 H+ + 1D-myo-inositol 1,4,5-trisphosphate + diglyceride (1-18:0, 2-18:1) in the cytoplasm. PI 4,5-P2 phospholipase C (1-18:0, 2-18:1), cytoplasm (EC 3.1.4.11), encoded by PLC1 [YPL268W]. PMID 17382260. model.S(601,1762) curated (PR #222)
- H2O + 1-phosphatidyl-1D-myo-inositol 4,5-bisphosphate (1-18:1, 2-18:1) → 6 H+ + 1D-myo-inositol 1,4,5-trisphosphate + diglyceride (1-18:1, 2-18:1) in the cytoplasm. PI 4,5-P2 phospholipase C (1-18:1, 2-18:1), cytoplasm (EC 3.1.4.11), encoded by PLC1 [YPL268W]. PMID 17382260. model.S(601,1763) curated (PR #222)
- H2O + 1-phosphatidyl-1D-myo-inositol 4,5-bisphosphate (1-16:0, 2-16:1) → 1D-myo-inositol 1,4,5-trisphosphate + 6 H+ + diglyceride (1-16:0, 2-16:1) in the nucleus. PI 4,5-P2 phospholipase C (1-16:0, 2-16:1), nucleus (EC 3.1.4.11), encoded by PLC1 [YPL268W]. PMID 17382260. model.S(607,1764) curated (PR #222)
- 1D-myo-inositol 1,4,5-trisphosphate + ATP → 1D-myo-inositol 1,4,5,6-tetrakisphosphate + ADP + H+ in the nucleus. inositol-1,4,5-triphosphate 6-kinase, nucleus (EC 2.7.1.151), encoded by ARG82 [YDR173C]. PMID 11956213. model.S(607,459) curated (PR #222)
- 1D-myo-inositol 1,4,5,6-tetrakisphosphate + ATP → ADP + H+ + myo-inositol 1,3,4,5,6-pentakisphosphate in the nucleus. inositol-1,4,5,6- tetrakisphosphate 3-kinase, nucleus (EC 2.7.1.151), encoded by ARG82 [YDR173C]. PMID 11956213. model.S(607,458) curated (PR #222)
- 1D-myo-inositol 1,4,5-trisphosphate + ATP → 1D-myo-inositol 1,3,4,5-tetrakisphosphate + ADP + H+ in the nucleus. inositol-1,4,5-trisphosphate 3-kinase, nucleus (EC 2.7.1.151), encoded by ARG82 [YDR173C]. PMID 11956213. model.S(607,460) curated (PR #222)
- 1D-myo-inositol 1,3,4,5-tetrakisphosphate + ATP → ADP + H+ + myo-inositol 1,3,4,5,6-pentakisphosphate in the nucleus. inositol-1,3,4,5-triphosphate 6-kinase, nucleus (EC 2.7.1.151), encoded by ARG82 [YDR173C]. PMID 11956213. model.S(607,457) curated (PR #222)
- H2O + 1-phosphatidyl-1D-myo-inositol 4,5-bisphosphate (1-16:1, 2-16:1) → 1D-myo-inositol 1,4,5-trisphosphate + 6 H+ + diglyceride (1-16:1, 2-16:1) in the nucleus. PI 4,5-P2 phospholipase C (1-16:1, 2-16:1), nucleus (EC 3.1.4.11), encoded by PLC1 [YPL268W]. PMID 17382260. model.S(607,1765) curated (PR #222)
- H2O + 1-phosphatidyl-1D-myo-inositol 4,5-bisphosphate (1-18:0, 2-16:1) → 1D-myo-inositol 1,4,5-trisphosphate + 6 H+ + diglyceride (1-18:0, 2-16:1) in the nucleus. PI 4,5-P2 phospholipase C (1-18:0, 2-16:1), nucleus (EC 3.1.4.11), encoded by PLC1 [YPL268W]. PMID 17382260. model.S(607,1766) curated (PR #222)
- H2O + 1-phosphatidyl-1D-myo-inositol 4,5-bisphosphate (1-18:1, 2-16:1) → 1D-myo-inositol 1,4,5-trisphosphate + 6 H+ + diglyceride (1-18:1, 2-16:1) in the nucleus. PI 4,5-P2 phospholipase C (1-18:1, 2-16:1), nucleus (EC 3.1.4.11), encoded by PLC1 [YPL268W]. PMID 17382260. model.S(607,1767) curated (PR #222)
- H2O + 1-phosphatidyl-1D-myo-inositol 4,5-bisphosphate (1-16:0, 2-18:1) → 1D-myo-inositol 1,4,5-trisphosphate + 6 H+ + diglyceride (1-16:0, 2-18:1) in the nucleus. PI 4,5-P2 phospholipase C (1-16:0, 2-18:1), nucleus (EC 3.1.4.11), encoded by PLC1 [YPL268W]. PMID 17382260. model.S(607,1768) curated (PR #222)
- H2O + 1-phosphatidyl-1D-myo-inositol 4,5-bisphosphate (1-16:1, 2-18:1) → 1D-myo-inositol 1,4,5-trisphosphate + 6 H+ + diglyceride (1-16:1, 2-18:1) in the nucleus. PI 4,5-P2 phospholipase C (1-16:1, 2-18:1), nucleus (EC 3.1.4.11), encoded by PLC1 [YPL268W]. PMID 17382260. model.S(607,1769) curated (PR #222)
- H2O + 1-phosphatidyl-1D-myo-inositol 4,5-bisphosphate (1-18:0, 2-18:1) → 1D-myo-inositol 1,4,5-trisphosphate + 6 H+ + diglyceride (1-18:0, 2-18:1) in the nucleus. PI 4,5-P2 phospholipase C (1-18:0, 2-18:1), nucleus (EC 3.1.4.11), encoded by PLC1 [YPL268W]. PMID 17382260. model.S(607,1770) curated (PR #222)
- H2O + 1-phosphatidyl-1D-myo-inositol 4,5-bisphosphate (1-18:1, 2-18:1) → 1D-myo-inositol 1,4,5-trisphosphate + 6 H+ + diglyceride (1-18:1, 2-18:1) in the nucleus. PI 4,5-P2 phospholipase C (1-18:1, 2-18:1), nucleus (EC 3.1.4.11), encoded by PLC1 [YPL268W]. PMID 17382260. model.S(607,1771) curated (PR #222)
- H2O + 1-phosphatidyl-1D-myo-inositol 3-phosphate (1-16:0, 2-16:1) → 2 H+ + phosphate + 1-phosphatidyl-1D-myo-inositol (1-16:0, 2-16:1) in the endoplasmic reticulum membrane. PI 3-P phosphatase (1-16:0, 2-16:1), ER membrane (EC 3.1.3.-), encoded by SAC1 [YKL212W]. PMID 22345606. model.S(1281,1802) curated (PR #222)
- H2O + 1-phosphatidyl-1D-myo-inositol 3-phosphate (1-16:1, 2-16:1) → 2 H+ + phosphate + 1-phosphatidyl-1D-myo-inositol (1-16:1, 2-16:1) in the endoplasmic reticulum membrane. PI 3-P phosphatase (1-16:1, 2-16:1), ER membrane (EC 3.1.3.-), encoded by SAC1 [YKL212W]. PMID 22345606. model.S(1281,1803) curated (PR #222)
- H2O + 1-phosphatidyl-1D-myo-inositol 3-phosphate (1-18:0, 2-16:1) → 2 H+ + phosphate + 1-phosphatidyl-1D-myo-inositol (1-18:0, 2-16:1) in the endoplasmic reticulum membrane. PI 3-P phosphatase (1-18:0, 2-16:1), ER membrane (EC 3.1.3.-), encoded by SAC1 [YKL212W]. PMID 22345606. model.S(1281,1804) curated (PR #222)
- H2O + 1-phosphatidyl-1D-myo-inositol 3-phosphate (1-18:1, 2-16:1) → 2 H+ + phosphate + 1-phosphatidyl-1D-myo-inositol (1-18:1, 2-16:1) in the endoplasmic reticulum membrane. PI 3-P phosphatase (1-18:1, 2-16:1), ER membrane (EC 3.1.3.-), encoded by SAC1 [YKL212W]. PMID 22345606. model.S(1281,1805) curated (PR #222)
- H2O + 1-phosphatidyl-1D-myo-inositol 3-phosphate (1-16:0, 2-18:1) → 2 H+ + phosphate + 1-phosphatidyl-1D-myo-inositol (1-16:0, 2-18:1) in the endoplasmic reticulum membrane. PI 3-P phosphatase (1-16:0, 2-18:1), ER membrane (EC 3.1.3.-), encoded by SAC1 [YKL212W]. PMID 22345606. model.S(1281,1806) curated (PR #222)
- H2O + 1-phosphatidyl-1D-myo-inositol 3-phosphate (1-16:1, 2-18:1) → 2 H+ + phosphate + 1-phosphatidyl-1D-myo-inositol (1-16:1, 2-18:1) in the endoplasmic reticulum membrane. PI 3-P phosphatase (1-16:1, 2-18:1), ER membrane (EC 3.1.3.-), encoded by SAC1 [YKL212W]. PMID 22345606. model.S(1281,1807) curated (PR #222)
- H2O + 1-phosphatidyl-1D-myo-inositol 3-phosphate (1-18:0, 2-18:1) → 2 H+ + phosphate + 1-phosphatidyl-1D-myo-inositol (1-18:0, 2-18:1) in the endoplasmic reticulum membrane. PI 3-P phosphatase (1-18:0, 2-18:1), ER membrane (EC 3.1.3.-), encoded by SAC1 [YKL212W]. PMID 22345606. model.S(1281,1808) curated (PR #222)
- H2O + 1-phosphatidyl-1D-myo-inositol 3-phosphate (1-18:1, 2-18:1) → 2 H+ + phosphate + 1-phosphatidyl-1D-myo-inositol (1-18:1, 2-18:1) in the endoplasmic reticulum membrane. PI 3-P phosphatase (1-18:1, 2-18:1), ER membrane (EC 3.1.3.-), encoded by SAC1 [YKL212W]. PMID 22345606. model.S(1281,1809) curated (PR #222)
- H2O + 1-phosphatidyl-1D-myo-inositol 3-phosphate (1-16:0, 2-16:1) → phosphate + 2 H+ + 1-phosphatidyl-1D-myo-inositol (1-16:0, 2-16:1) in the Golgi membrane. PI 3-P phosphatase (1-16:0, 2-16:1), Golgi membrane (EC 3.1.3.-), encoded by SAC1 [YKL212W]. PMID 22345606. model.S(1640,1810) curated (PR #222)
- H2O + 1-phosphatidyl-1D-myo-inositol 3-phosphate (1-16:1, 2-16:1) → phosphate + 2 H+ + 1-phosphatidyl-1D-myo-inositol (1-16:1, 2-16:1) in the Golgi membrane. PI 3-P phosphatase (1-16:1, 2-16:1), Golgi membrane (EC 3.1.3.-), encoded by SAC1 [YKL212W]. PMID 22345606. model.S(1640,1811) curated (PR #222)
- H2O + 1-phosphatidyl-1D-myo-inositol 3-phosphate (1-18:0, 2-16:1) → phosphate + 2 H+ + 1-phosphatidyl-1D-myo-inositol (1-18:0, 2-16:1) in the Golgi membrane. PI 3-P phosphatase (1-18:0, 2-16:1), Golgi membrane (EC 3.1.3.-), encoded by SAC1 [YKL212W]. PMID 22345606. model.S(1640,1812) curated (PR #222)
- H2O + 1-phosphatidyl-1D-myo-inositol 3-phosphate (1-18:1, 2-16:1) → phosphate + 2 H+ + 1-phosphatidyl-1D-myo-inositol (1-18:1, 2-16:1) in the Golgi membrane. PI 3-P phosphatase (1-18:1, 2-16:1), Golgi membrane (EC 3.1.3.-), encoded by SAC1 [YKL212W]. PMID 22345606. model.S(1640,1813) curated (PR #222)
- H2O + 1-phosphatidyl-1D-myo-inositol 3-phosphate (1-16:0, 2-18:1) → phosphate + 2 H+ + 1-phosphatidyl-1D-myo-inositol (1-16:0, 2-18:1) in the Golgi membrane. PI 3-P phosphatase (1-16:0, 2-18:1), Golgi membrane (EC 3.1.3.-), encoded by SAC1 [YKL212W]. PMID 22345606. model.S(1640,1814) curated (PR #222)
- H2O + 1-phosphatidyl-1D-myo-inositol 3-phosphate (1-16:1, 2-18:1) → phosphate + 2 H+ + 1-phosphatidyl-1D-myo-inositol (1-16:1, 2-18:1) in the Golgi membrane. PI 3-P phosphatase (1-16:1, 2-18:1), Golgi membrane (EC 3.1.3.-), encoded by SAC1 [YKL212W]. PMID 22345606. model.S(1640,1815) curated (PR #222)
- H2O + 1-phosphatidyl-1D-myo-inositol 3-phosphate (1-18:0, 2-18:1) → phosphate + 2 H+ + 1-phosphatidyl-1D-myo-inositol (1-18:0, 2-18:1) in the Golgi membrane. PI 3-P phosphatase (1-18:0, 2-18:1), Golgi membrane (EC 3.1.3.-), encoded by SAC1 [YKL212W]. PMID 22345606. model.S(1640,1816) curated (PR #222)
- H2O + 1-phosphatidyl-1D-myo-inositol 3-phosphate (1-18:1, 2-18:1) → phosphate + 2 H+ + 1-phosphatidyl-1D-myo-inositol (1-18:1, 2-18:1) in the Golgi membrane. PI 3-P phosphatase (1-18:1, 2-18:1), Golgi membrane (EC 3.1.3.-), encoded by SAC1 [YKL212W]. PMID 22345606. model.S(1640,1817) curated (PR #222)
- H2O + 1-phosphatidyl-1D-myo-inositol 4-phosphate (1-16:0, 2-16:1) → 2 H+ + phosphate + 1-phosphatidyl-1D-myo-inositol (1-16:0, 2-16:1) in the endoplasmic reticulum membrane. PI 4-P phosphatase (1-16:0, 2-16:1), ER membrane (EC 3.1.3.-), encoded by SAC1 [YKL212W]. PMID 22345606. model.S(1281,1834) curated (PR #222)
- H2O + 1-phosphatidyl-1D-myo-inositol 4-phosphate (1-16:1, 2-16:1) → 2 H+ + phosphate + 1-phosphatidyl-1D-myo-inositol (1-16:1, 2-16:1) in the endoplasmic reticulum membrane. PI 4-P phosphatase (1-16:1, 2-16:1), ER membrane (EC 3.1.3.-), encoded by SAC1 [YKL212W]. PMID 22345606. model.S(1281,1835) curated (PR #222)
- H2O + 1-phosphatidyl-1D-myo-inositol 4-phosphate (1-18:0, 2-16:1) → 2 H+ + phosphate + 1-phosphatidyl-1D-myo-inositol (1-18:0, 2-16:1) in the endoplasmic reticulum membrane. PI 4-P phosphatase (1-18:0, 2-16:1), ER membrane (EC 3.1.3.-), encoded by SAC1 [YKL212W]. PMID 22345606. model.S(1281,1836) curated (PR #222)
- H2O + 1-phosphatidyl-1D-myo-inositol 4-phosphate (1-18:1, 2-16:1) → 2 H+ + phosphate + 1-phosphatidyl-1D-myo-inositol (1-18:1, 2-16:1) in the endoplasmic reticulum membrane. PI 4-P phosphatase (1-18:1, 2-16:1), ER membrane (EC 3.1.3.-), encoded by SAC1 [YKL212W]. PMID 22345606. model.S(1281,1837) curated (PR #222)
- H2O + 1-phosphatidyl-1D-myo-inositol 4-phosphate (1-16:0, 2-18:1) → 2 H+ + phosphate + 1-phosphatidyl-1D-myo-inositol (1-16:0, 2-18:1) in the endoplasmic reticulum membrane. PI 4-P phosphatase (1-16:0, 2-18:1), ER membrane (EC 3.1.3.-), encoded by SAC1 [YKL212W]. PMID 22345606. model.S(1281,1838) curated (PR #222)
- H2O + 1-phosphatidyl-1D-myo-inositol 4-phosphate (1-16:1, 2-18:1) → 2 H+ + phosphate + 1-phosphatidyl-1D-myo-inositol (1-16:1, 2-18:1) in the endoplasmic reticulum membrane. PI 4-P phosphatase (1-16:1, 2-18:1), ER membrane (EC 3.1.3.-), encoded by SAC1 [YKL212W]. PMID 22345606. model.S(1281,1839) curated (PR #222)
- H2O + 1-phosphatidyl-1D-myo-inositol 4-phosphate (1-18:0, 2-18:1) → 2 H+ + phosphate + 1-phosphatidyl-1D-myo-inositol (1-18:0, 2-18:1) in the endoplasmic reticulum membrane. PI 4-P phosphatase (1-18:0, 2-18:1), ER membrane (EC 3.1.3.-), encoded by SAC1 [YKL212W]. PMID 22345606. model.S(1281,1840) curated (PR #222)
- H2O + 1-phosphatidyl-1D-myo-inositol 4-phosphate (1-18:1, 2-18:1) → 2 H+ + phosphate + 1-phosphatidyl-1D-myo-inositol (1-18:1, 2-18:1) in the endoplasmic reticulum membrane. PI 4-P phosphatase (1-18:1, 2-18:1), ER membrane (EC 3.1.3.-), encoded by SAC1 [YKL212W]. PMID 22345606. model.S(1281,1841) curated (PR #222)
- H2O + 1-phosphatidyl-1D-myo-inositol 4-phosphate (1-16:0, 2-16:1) → phosphate + 2 H+ + 1-phosphatidyl-1D-myo-inositol (1-16:0, 2-16:1) in the Golgi membrane. PI 4-P phosphatase (1-16:0, 2-16:1), Golgi membrane (EC 3.1.3.-), encoded by SAC1 [YKL212W]. PMID 22345606. model.S(1640,1842) curated (PR #222)
- H2O + 1-phosphatidyl-1D-myo-inositol 4-phosphate (1-16:1, 2-16:1) → phosphate + 2 H+ + 1-phosphatidyl-1D-myo-inositol (1-16:1, 2-16:1) in the Golgi membrane. PI 4-P phosphatase (1-16:1, 2-16:1), Golgi membrane (EC 3.1.3.-), encoded by SAC1 [YKL212W]. PMID 22345606. model.S(1640,1843) curated (PR #222)
- H2O + 1-phosphatidyl-1D-myo-inositol 4-phosphate (1-18:0, 2-16:1) → phosphate + 2 H+ + 1-phosphatidyl-1D-myo-inositol (1-18:0, 2-16:1) in the Golgi membrane. PI 4-P phosphatase (1-18:0, 2-16:1), Golgi membrane (EC 3.1.3.-), encoded by SAC1 [YKL212W]. PMID 22345606. model.S(1640,1844) curated (PR #222)
- H2O + 1-phosphatidyl-1D-myo-inositol 4-phosphate (1-18:1, 2-16:1) → phosphate + 2 H+ + 1-phosphatidyl-1D-myo-inositol (1-18:1, 2-16:1) in the Golgi membrane. PI 4-P phosphatase (1-18:1, 2-16:1), Golgi membrane (EC 3.1.3.-), encoded by SAC1 [YKL212W]. PMID 22345606. model.S(1640,1845) curated (PR #222)
- H2O + 1-phosphatidyl-1D-myo-inositol 4-phosphate (1-16:0, 2-18:1) → phosphate + 2 H+ + 1-phosphatidyl-1D-myo-inositol (1-16:0, 2-18:1) in the Golgi membrane. PI 4-P phosphatase (1-16:0, 2-18:1), Golgi membrane (EC 3.1.3.-), encoded by SAC1 [YKL212W]. PMID 22345606. model.S(1640,1846) curated (PR #222)
- H2O + 1-phosphatidyl-1D-myo-inositol 4-phosphate (1-16:1, 2-18:1) → phosphate + 2 H+ + 1-phosphatidyl-1D-myo-inositol (1-16:1, 2-18:1) in the Golgi membrane. PI 4-P phosphatase (1-16:1, 2-18:1), Golgi membrane (EC 3.1.3.-), encoded by SAC1 [YKL212W]. PMID 22345606. model.S(1640,1847) curated (PR #222)
- H2O + 1-phosphatidyl-1D-myo-inositol 4-phosphate (1-18:0, 2-18:1) → phosphate + 2 H+ + 1-phosphatidyl-1D-myo-inositol (1-18:0, 2-18:1) in the Golgi membrane. PI 4-P phosphatase (1-18:0, 2-18:1), Golgi membrane (EC 3.1.3.-), encoded by SAC1 [YKL212W]. PMID 22345606. model.S(1640,1848) curated (PR #222)

Subsystem: Inositol phosphate metabolism